Mergem of iBsu1103 translated to bigg (mergem v1.1.0) (felipeg210303/GEMcompare): Reactions with no subsystem (part 7 of 10)
Organism: an organism or community that the file does not name
1681 reactions and 1108 genes.

1075. 13-methyl-3-oxo-tetra-decanoyl-ACP:NADP+ oxidoreductase (rxn05401), EC 1.1.1.0
   NADPH_C21H27N7O17P3 + H+_H + 13-methyl-3-oxo-tetra-decanoyl-ACP ⇌ NADP+_C21H26N7O17P3 + 13-methyl-3-hydroxy-tetra-decanoyl-ACP  (cytosol)
   Genes: peg.1593

1076. 13-methyl-3-hydroxy-tetra-decanoyl-ACP hydro-lyase (rxn05402), EC 4.2.1.0
   13-methyl-3-hydroxy-tetra-decanoyl-ACP ⇌ H2O_H2O + 13-methyl-trans-tetra-dec-2-enoyl-ACP  (cytosol)
   Genes: peg.3644

1077. 13-methyl-trans-tetra-dec-2-enoyl-ACP:NAD+ oxidoreductase (A-specific) (rxn05443), EC 1.3.1.0
   NADH_C21H27N7O14P2 + H+_H + 13-methyl-trans-tetra-dec-2-enoyl-ACP → NAD+_C21H26N7O14P2 + 13-methyl-tetra-decanoyl-ACP  (cytosol)
   Genes: peg.1173 or peg.2682

1078. 13-methyl-tetra-decanoyl-ACP:malonyl-[acyl-carrier-protein] C-acyltransferase (decarboxylating) (rxn05404), EC 2.3.1.0
   H+_H + Malonyl-[acyl-carrier protein] + 13-methyl-tetra-decanoyl-ACP → CO2_CO2 + Acyl-carrier protein + 15-methyl-3-oxo-hexa-decanoyl-ACP  (cytosol)
   Genes: (peg.1134 and peg.1135) or (peg.1017 and peg.1135)

1079. 15-methyl-3-oxo-hexa-decanoyl-ACP:NADP+ oxidoreductase (rxn05405), EC 1.1.1.0
   NADPH_C21H27N7O17P3 + H+_H + 15-methyl-3-oxo-hexa-decanoyl-ACP ⇌ NADP+_C21H26N7O17P3 + 15-methyl-3-hydroxy-hexa-decanoyl-ACP  (cytosol)
   Genes: peg.1593

1080. 15-methyl-3-hydroxy-hexa-decanoyl-ACP hydro-lyase (rxn05406), EC 4.2.1.0
   15-methyl-3-hydroxy-hexa-decanoyl-ACP ⇌ H2O_H2O + 15-methyl-trans-hexa-dec-2-enoyl-ACP  (cytosol)
   Genes: peg.3644

1081. 15-methyl-trans-hexa-dec-2-enoyl-ACP:NAD+ oxidoreductase (A-specific) (rxn05444), EC 1.3.1.0
   NADH_C21H27N7O14P2 + H+_H + 15-methyl-trans-hexa-dec-2-enoyl-ACP → NAD+_C21H26N7O14P2 + 15-methyl-hexa-decanoyl-ACP  (cytosol)
   Genes: peg.1173 or peg.2682

1082. 2,3-dihydro-2,3-dihydroxybenzoate:NAD+ oxidoreductase (dhbd), EC 1.3.1.28
   NAD+_C21H26N7O14P2 + 2,3-Dihydro-2,3-dihydroxybenzoate_C7H7O4 ⇌ NADH_C21H27N7O14P2 + H+_H + 2,3-Dihydroxybenzoate_C7H5O4  (cytosol)
   Genes: peg.3206

1083. S-Adenosyl-L-methionine carboxy-lyase (AMCL), EC 4.1.1.50
   S-Adenosyl-L-methionine_C15H23N6O5S + H+_H → CO2_CO2 + S-Adenosylmethioninamine_C14H24N6O3S  (cytosol)
   Genes: peg.2904

1084. S-Adenosylmethioninamine:putrescine 3-aminopropyltransferase (asapt), EC 2.5.1.16
   Spermidine_C7H22N3 + S-Adenosylmethioninamine_C14H24N6O3S ⇌ H+_H + 5'-Methylthioadenosine_C11H15N5O3S + Spermine_C10H30N4  (cytosol)
   Genes: peg.3756

1085. THRt2 (THRt6)
   H+_H [extracellular] + L-Threonine_C4H9NO3 [extracellular] ⇌ H+_H [cytosol] + L-Threonine_C4H9NO3 [cytosol]
   Genes: BIOLOGIN or OPEN or PROBLEM

1086. Methyl beta-D-galactoside transport in via proton symport (rxn11404)
   H+_H [extracellular] + Methyl beta-D-galactoside [extracellular] ⇌ H+_H [cytosol] + Methyl beta-D-galactoside [cytosol]
   Genes: BIOLOGIN or OPEN or PROBLEM

1087. HISt2 (R_HISt2m)
   H+_H [extracellular] + L-Histidine_C6H9N3O2 [extracellular] ⇌ H+_H [cytosol] + L-Histidine_C6H9N3O2 [cytosol]
   Genes: peg.3944

1088. calcium transport in/out via proton antiporter (CAt8)
   Calcium_Ca [cytosol] + H+_H [extracellular] ⇌ Calcium_Ca [extracellular] + H+_H [cytosol]
   Genes: peg.792

1089. citrate-Ca2+:H+ symporter (CITt14)
   Calcium_Ca [extracellular] + H+_H [extracellular] + Citrate_C6H5O7 [extracellular] ⇌ Calcium_Ca [cytosol] + H+_H [cytosol] + Citrate_C6H5O7 [cytosol]
   Genes: peg.3911

1090. calcium efflux  via ABC system (CA2abc1pp), EC 3.6.3, 3.6.3.8
   H2O_H2O [cytosol] + ATP_C10H13N5O13P3 [cytosol] + Calcium_Ca [cytosol] → ADP_C10H13N5O10P2 [cytosol] + Orthophosphate_HO4P [cytosol] + Calcium_Ca [extracellular] + H+_H [cytosol]
   Genes: peg.1567

1091. ammonium-hydroxide:NAD(P)+ oxidoreductase (R_NTRIR2y), EC 1.7.1.4
   3 NADPH_C21H27N7O17P3 + 5 H+_H + Nitrite_NO2 → 2 H2O_H2O + 3 NADP+_C21H26N7O17P3 + NH3_H4N  (cytosol)
   Genes: peg.330 and peg.331 and peg.332 and peg.333

1092. L-Glutamine amidohydrolase (R_GLUN_1), EC 3.5.1.2
   H2O_H2O + L-Glutamine_C5H10N2O3 → NH3_H4N + L-Glutamate_C5H8NO4  (cytosol)
   Genes: peg.1485 or peg.244

1093. O-Phospho-4-hydroxy-L-threonine:2-oxoglutarate aminotransferase (R_OHPBAT), EC 2.6.1.52
   2-Oxoglutarate_C5H4O5 + O-Phospho-4-hydroxy-L-threonine_C4H9NO7P ⇌ L-Glutamate_C5H8NO4 + 2-Oxo-3-hydroxy-4-phosphobutanoate_C4H5O8P  (cytosol)
   Genes: peg.1002

1094. 5-Amino-2-oxopentanoate:2-oxoglutarate aminotransferase (R_HSTPTr), EC 2.6.1.9
   2-Oxoglutarate_C5H4O5 + L-Histidinol phosphate ⇌ L-Glutamate_C5H8NO4 + 3-(Imidazol-4-yl)-2-oxopropyl phosphate  (cytosol)
   Genes: peg.2266

1095. chorismate:L-glutamine aminotransferase (ADCS_c), EC 2.6.1.85
   L-Glutamine_C5H10N2O3 + Chorismate_C10H8O6 ⇌ L-Glutamate_C5H8NO4 + 4-Amino-4-deoxychorismate_C10H10NO5  (cytosol)
   Genes: peg.74 and peg.75

1096. 4-amino-4-deoxychorismate pyruvate-lyase (ADCL), EC 4.1.3.38
   4-Amino-4-deoxychorismate_C10H10NO5 → Pyruvate_C3H3O3 + H+_H + 4-Aminobenzoate_C7H6NO2  (cytosol)
   Genes: peg.76

1097. Phosphoenolpyruvate:UDP-N-acetyl-D-glucosamine (uagcvt), EC 2.5.1.7
   UDP-N-acetyl-D-glucosamine_C17H25N3O17P2 + Phosphoenolpyruvate_C3H3O6P ⇌ Orthophosphate_HO4P + H+_H + UDP-N-acetyl-3-(1-carboxyvinyl)-D-glucosamine_C20H26N3O19P2  (cytosol)
   Genes: peg.3683

1098. cytosine transport in via proton symport (csnt2)
   H+_H [extracellular] + Cytosine_C4H5N3O [extracellular] ⇌ H+_H [cytosol] + Cytosine_C4H5N3O [cytosol]
   Genes: peg.3876 or peg.3654

1099. Cytidine:orthophosphate alpha-D-ribosyltransferase (pynp1_1), EC 2.4.2.2
   Cytosine_C4H5N3O + alpha-D-Ribose 1-phosphate → Orthophosphate_HO4P + H+_H + Cytidine_C9H13N3O5  (cytosol)
   Genes: peg.3945

1100. L-Pyroglutamic Acid transport in via proton symport (rxn05694)
   H+_H [extracellular] + 5-Oxoproline_C5H6NO3 [extracellular] ⇌ H+_H [cytosol] + 5-Oxoproline_C5H6NO3 [cytosol]
   Genes: BIOLOGIN or OPEN or PROBLEM

1101. 2-dehydro-3-deoxy-D-gluconate transport via proton symport, reversible (DD2Gt2)
   H+_H [extracellular] + 2-Dehydro-3-deoxy-D-gluconate_C6H9O6 [extracellular] ⇌ H+_H [cytosol] + 2-Dehydro-3-deoxy-D-gluconate_C6H9O6 [cytosol]
   Genes: peg.2214

1102. 2-Dehydro-3-deoxy-D-gluconate:NAD+ 5-oxidoreductase (dkii), EC 1.1.1.125
   NAD+_C21H26N7O14P2 + 2-Dehydro-3-deoxy-D-gluconate_C6H9O6 ⇌ NADH_C21H27N7O14P2 + H+_H + (4S)-4,6-Dihydroxy-2,5-dioxohexanoate_C6H7O6  (cytosol)
   Genes: peg.2219

1103. 5-Dehydro-4-deoxy-D-glucuronate ketol-isomerase (rxn03043), EC 5.3.1.17
   5-Dehydro-4-deoxy-D-glucuronate_C6H7O6 ⇌ (4S)-4,6-Dihydroxy-2,5-dioxohexanoate_C6H7O6  (cytosol)
   Genes: peg.2218

1104. D-O-Phosphoserine transport in/out via proton symport (pser_dt6)
   H+_H [extracellular] + D-O-Phosphoserine_C3H7NO6P [extracellular] ⇌ H+_H [cytosol] + D-O-Phosphoserine_C3H7NO6P [cytosol]
   Genes: BIOLOGIN or OPEN or PROBLEM

1105. Citrate-Mg2+:H+ symporter (CITt10)
   H+_H [extracellular] + Citrate_C6H5O7 [extracellular] + Magnesium_Mg [extracellular] ⇌ H+_H [cytosol] + Citrate_C6H5O7 [cytosol] + Magnesium_Mg [cytosol]
   Genes: peg.761

1106. citrate uptake (CITt2r)
   H+_H [cytosol] + Citrate_C6H5O7 [cytosol] → H+_H [extracellular] + Citrate_C6H5O7 [extracellular]
   Genes: peg.2688 or peg.3882

1107. nitrite transport out via proton antiport (R_NO2t3)
   H+_H [extracellular] + Nitrite_NO2 [cytosol] → H+_H [cytosol] + Nitrite_NO2 [extracellular]
   Genes: peg.3739

1108. D-Psicose transport in via proton symport (rxn05697)
   H+_H [extracellular] + D-Psicose [extracellular] ⇌ H+_H [cytosol] + D-Psicose [cytosol]
   Genes: BIOLOGIN or OPEN or PROBLEM

1109. Purine nucleoside:orthophosphate ribosyltransferase (PUNP8), EC 2.4.2.1
   Orthophosphate_HO4P + H+_H + Nebularine_C10H12N4O4 ⇌ Purine_C5H4N4 + alpha-D-Ribose 1-phosphate  (cytosol)
   Genes: peg.1967 or peg.2354

1110. Nicotinate D-ribonucleoside:orthophosphate ribosyltransferase (NP1_1), EC 2.4.2.1
   Orthophosphate_HO4P + Nicotinate D-ribonucleoside ⇌ Nicotinate_C6H4NO2 + alpha-D-Ribose 1-phosphate  (cytosol)
   Genes: peg.2354 or peg.1967

1111. NACUP
   Nicotinate_C6H4NO2 [extracellular] ⇌ Nicotinate_C6H4NO2 [cytosol]
   Genes: GROWMATCH

1112. Xanthosine:orthophosphate ribosyltransferase (PUNP7_c), EC 2.4.2.1
   Xanthine_C5H4N4O2 + alpha-D-Ribose 1-phosphate → Orthophosphate_HO4P + H+_H + Xanthosine_C10H12N4O6  (cytosol)
   Genes: peg.2354 or peg.1967

1113. L-Valine:NAD+ oxidoreductase(deaminating) (VALDHr), EC 1.4.1.9
   H2O_H2O + NAD+_C21H26N7O14P2 + L-Valine_C5H11NO2 ⇌ NADH_C21H27N7O14P2 + NH3_H4N + H+_H + 3-Methyl-2-oxobutanoic acid  (cytosol)
   Genes: peg.2412

1114. L-Valine:2-oxoglutarate aminotransferase (BCTA_val), EC 2.6.1.6
   2-Oxoglutarate_C5H4O5 + L-Valine_C5H11NO2 ⇌ L-Glutamate_C5H8NO4 + 3-Methyl-2-oxobutanoic acid  (cytosol)
   Genes: peg.240 or peg.3860

1115. GLUt2 (R_GLUt2rpp)
   L-Glutamate_C5H8NO4 [extracellular] + H+_H [extracellular] ⇌ L-Glutamate_C5H8NO4 [cytosol] + H+_H [cytosol]
   Genes: peg.1022 or peg.235

1116. 2-keto-4-methylthiobutyrate transamination (arat), EC 2.6.1.5
   L-Glutamate_C5H8NO4 + 4-Methylthio-2-oxobutanoic acid ⇌ 2-Oxoglutarate_C5H4O5 + L-Methionine_C5H11NO2S  (cytosol)
   Genes: peg.1360

1117. L-Glutamate:NADP+ oxidoreductase (transaminating) (R_GLUS_nadph), EC 1.4.1.13
   NADP+_C21H26N7O17P3 + 2 L-Glutamate_C5H8NO4 ⇌ NADPH_C21H27N7O17P3 + 2-Oxoglutarate_C5H4O5 + L-Glutamine_C5H10N2O3 + H+_H  (cytosol)
   Genes: peg.1848 and peg.1849

1118. L-Phenylalanine:2-oxoglutarate aminotransferase (pheta1), EC 2.6.1.1
   2-Oxoglutarate_C5H4O5 + L-Phenylalanine_C9H11NO2 ⇌ L-Glutamate_C5H8NO4 + Phenylpyruvate_C9H7O3  (cytosol)
   Genes: peg.2266 or peg.957

1119. (5-Glutamyl)-peptide:amino-acid 5-glutamyltransferase (r0649_1), EC 2.3.2.2
   L-Glutamate_C5H8NO4 + H+_H + 3-Cyano-L-alanine_C4H6N2O2 → H2O_H2O + CO2_CO2 + gamma-Glutamyl-beta-aminopropiononitrile_C8H13N3O3  (cytosol)
   Genes: peg.1845

1120. NG,NG-Dimethyl-L-arginine dimethylamidohydrolase (rxn01819), EC 3.5.3.18
   H2O_H2O + NG,NG-Dimethyl-L-arginine → L-Citrulline_C6H13N3O3 + Dimethylamine_C2H8N  (cytosol)
   Genes: peg.1304

1121. anteisoheptadecanoyl-Phosphatidylglycerophosphate phosphohydrolase (rxn10266), EC 3.1.3.27
   H2O_H2O + Dianteisoheptadecanoylphosphatidylglycerophosphate → Orthophosphate_HO4P + H+_H + Dianteisoheptadecanoylphosphatidylglycerol  (cytosol)
   Genes: MANUAL or OPEN or PROBLEM

1122. anteisoheptadecanoyl-cardiolipin synthase (rxn10338)
   2 Dianteisoheptadecanoylphosphatidylglycerol ⇌ Glycerol_C3H8O3 + Anteisoheptadecanoylcardiolipin (B. subtilis)  (cytosol)
   Genes: peg.3666 or peg.3731

1123. isohexadecanoyl-cardiolipin synthase (rxn10342)
   2 Diisohexadecanoylphosphatidylglycerol ⇌ Glycerol_C3H8O3 + Isohexadecanoylcardiolipin (B. subtilis)  (cytosol)
   Genes: peg.3666 or peg.3731

1124. isopentadecanoyl-cardiolipin synthase (rxn10340)
   2 Diisopentadecanoylphosphatidylglycerol ⇌ Glycerol_C3H8O3 + Isopentadecanoylcardiolipin (B. subtilis)  (cytosol)
   Genes: peg.3666 or peg.3731

1125. isotetradecanoyl-cardiolipin synthase (rxn10339)
   2 Diisotetradecanoylphosphatidylglycerol ⇌ Glycerol_C3H8O3 + Isotetradecanoylcardiolipin (B. subtilis)  (cytosol)
   Genes: peg.3666 or peg.3731

1126. palmitoyl-cardiolipin synthase (rxn10334)
   2 Phosphatidylglycerol dihexadecanoyl ⇌ Glycerol_C3H8O3 + Palmitoylcardiolipin (B. subtilis)  (cytosol)
   Genes: peg.3666 or peg.3731

1127. isoheptadecanoyl-cardiolipin synthase (rxn10337)
   2 Diisoheptadecanoylphosphatidylglycerol ⇌ Glycerol_C3H8O3 + Isoheptadecanoylcardiolipin (B. subtilis)  (cytosol)
   Genes: peg.3666 or peg.3731

1128. Glycerophosphodiester phosphodiesterase (Glycerophosphoglycerol) (GPDDA3), EC 3.1.4.46
   H2O_H2O + Glycerophosphoglycerol_C6H14O8P ⇌ sn-Glycerol 3-phosphate + Glycerol_C3H8O3  (cytosol)
   Genes: peg.214 or peg.962 or peg.2422

1129. isopentadecanoyl-glycerol-3-phosphate O-acyltransferase (rxn10208), EC 2.3.1.15
   sn-Glycerol 3-phosphate + fa3coa → CoA_C21H33N7O16P3S + 1-isopentadecanoyl-sn-glycerol 3-phosphate  (cytosol)
   Genes: peg.1591 and peg.1810

1130. acetyl-CoA:phosphate acetyltransferase (R_PCPPTm), EC 2.3.1.8
   Orthophosphate_HO4P + H+_H + Propanoyl-CoA_C24H37N7O17P3S ⇌ CoA_C21H33N7O16P3S + Propanoyl phosphate  (cytosol)
   Genes: peg.3772

1131. succinyl-CoA:enzyme N6-(dihydrolipoyl)lysine S-succinyltransferase (R_AKGDb), EC 2.3.1.61
   Succinyl-CoA_C25H36N7O19P3S + Dihydrolipoamide_C8H17NOS2 ⇌ CoA_C21H33N7O16P3S + S-Succinyldihydrolipoamide_C12H20NO4S2  (cytosol)
   Genes: peg.1941

1132. 3-Carboxy-1-hydroxypropyl-ThPP:lipoamde (R_r0620), EC 1.2.4.2
   Lipoamide_C8H15NOS2 + 3-Carboxy-1-hydroxypropyl-ThPP_C16H22N4O10P2S ⇌ Thiamin diphosphate + S-Succinyldihydrolipoamide_C12H20NO4S2  (cytosol)
   Genes: peg.1942

1133. rxn07435, EC 1.2.4.4
   Lipoamide_C8H15NOS2 + 2-Methyl-1-hydroxybutyl-ThPP_C17H27N4O8P2S ⇌ Thiamin diphosphate + S-(2-Methylbutanoyl)-dihydrolipoamide-E  (cytosol)
   Genes: peg.2408 and peg.2409

1134. 2-Acetolactate pyruvate-lyase (carboxylating) (APLh), EC 2.2.1.6
   Thiamin diphosphate + 2-Acetolactate_C5H7O4 ⇌ Pyruvate_C3H3O3 + 2-(alpha-Hydroxyethyl)thiamine diphosphate  (cytosol)
   Genes: (peg.2833 and peg.2834) or peg.3608

1135. (S)-2-Aceto-2-hydroxybutanoate pyruvate-lyase (carboxylating) (R_ACAS_2ahbut), EC 2.2.1.6
   2-Oxobutanoate_C4H5O3 + 2-(alpha-Hydroxyethyl)thiamine diphosphate ⇌ Thiamin diphosphate + 2-Aceto-2-hydroxybutanoate_C6H9O4  (cytosol)
   Genes: peg.2833 and peg.2834

1136. (S)-2-Aceto-2-hydroxybutanoate:NADP+ oxidoreductase (isomerizing) (rxn03436), EC 1.1.1.86
   2-Aceto-2-hydroxybutanoate_C6H9O4 ⇌ (R)-3-Hydroxy-3-methyl-2-oxopentanoate_C6H9O4  (cytosol)
   Genes: peg.2832

1137. (R)-2,3-Dihydroxy-3-methylpentanoate:NADP+ oxidoreductase (rxn03435), EC 1.1.1.86
   NADP+_C21H26N7O17P3 + 2,3-Dihydroxy-3-methylpentanoate_C6H11O4 ⇌ NADPH_C21H27N7O17P3 + H+_H + (R)-3-Hydroxy-3-methyl-2-oxopentanoate_C6H9O4  (cytosol)
   Genes: peg.2832

1138. acyl-CoA dehydrogenase (tetradecanoyl-CoA) (acoad6), EC 1.3.99.3
   NADH_C21H27N7O14P2 + H+_H + trans-Tetradec-2-enoyl-CoA_C35H57N7O17P3S → NAD+_C21H26N7O14P2 + Tetradecanoyl-CoA_C35H59N7O17P3S  (cytosol)
   Genes: peg.3724 or peg.3287 or peg.452

1139. nitric oxide, NAD(P)H2:oxygen oxidoreductase (rxn03990), EC 1.14.12.17
   NADH_C21H27N7O14P2 + 2 Oxygen_O2 + 2 Nitric oxide NO ⇌ NAD+_C21H26N7O14P2 + H+_H + 2 Nitrate_NO3  (cytosol)
   Genes: peg.1306

1140. Adenosine- 2'-Monophosphate transport in via proton symport (rxn05721)
   H+_H [extracellular] + Adenosine 2'-phosphate [extracellular] ⇌ H+_H [cytosol] + Adenosine 2'-phosphate [cytosol]
   Genes: BIOLOGIN or OPEN or PROBLEM

1141. palmitoyl-lysylphosphatidylglycerol synthesis (rxn10325)
   ATP_C10H13N5O13P3 + L-Lysine_C6H15N2O2 + H+_H + Phosphatidylglycerol dihexadecanoyl → Pyrophosphate_H2O7P2 + AMP_C10H13N5O7P + Palmitoyllysylphophatidylglycerol  (cytosol)
   Genes: MANUAL or OPEN or PROBLEM

1142. Pyrophosphate phosphohydrolase (ppaer), EC 3.6.1.1
   H2O_H2O + Pyrophosphate_H2O7P2 → 2 Orthophosphate_HO4P + 2 H+_H  (cytosol)
   Genes: peg.4061 or peg.3503

1143. anteisopentadecanoyl-lysylphosphatidylglycerol synthesis (rxn10332)
   ATP_C10H13N5O13P3 + L-Lysine_C6H15N2O2 + H+_H + Dianteisopentadecanoylphosphatidylglycerol → Pyrophosphate_H2O7P2 + AMP_C10H13N5O7P + Anteisopentadecanoyllysylphophatidylglycerol  (cytosol)
   Genes: MANUAL or OPEN or PROBLEM

1144. Pyrophosphate transport in via proton symport (rxn11395)
   Pyrophosphate_H2O7P2 [extracellular] + 2 H+_H [extracellular] ⇌ Pyrophosphate_H2O7P2 [cytosol] + 2 H+_H [cytosol]
   Genes: BIOLOGIN or OPEN or PROBLEM

1145. dCMP aminohydrolase (dcmpda_1), EC 3.5.4.12
   H2O_H2O + H+_H + dCMP_C9H13N3O7P → NH3_H4N + dUMP_C9H12N2O8P  (cytosol)
   Genes: peg.2561

1146. 5,10-Methylenetetrahydrofolate:dUMP C-methyltransferase (R_TMDS), EC 2.1.1.45
   5,10-Methylenetetrahydrofolate_C20H21N7O6 + dUMP_C9H12N2O8P → dTMP_C10H14N2O8P + Dihydrofolate_C19H19N7O6  (cytosol)
   Genes: peg.1772 or peg.2188

1147. 5,6,7,8-Tetrahydrofolate:NADP+ oxidoreductase (r0226), EC 1.5.1.3
   NADP+_C21H26N7O17P3 + Tetrahydrofolate_C19H21N7O6 ⇌ NADPH_C21H27N7O17P3 + H+_H + Dihydrofolate_C19H19N7O6  (cytosol)
   Genes: peg.2187

1148. Dihydrofolate:NADP+ oxidoreductase (r0226~), EC 1.5.1.3
   NADP+_C21H26N7O17P3 + Dihydrofolate_C19H19N7O6 ⇌ NADPH_C21H27N7O17P3 + H+_H + Folate_C19H17N7O6  (cytosol)
   Genes: peg.2187

1149. FOLt (EX_fol(e))
   H+_H [extracellular] + Folate_C19H17N7O6 [extracellular] ⇌ H+_H [cytosol] + Folate_C19H17N7O6 [cytosol]
   Genes: GROWMATCH

1150. adenine transport in via proton symport (ADEt2r)
   H+_H [cytosol] + Adenine_C5H5N5 [cytosol] → H+_H [extracellular] + Adenine_C5H5N5 [extracellular]
   Genes: MANUAL or OPEN or PROBLEM

1151. Cytidine ion-coupled transport (CYTDt2)
   H+_H [extracellular] + Cytidine_C9H13N3O5 [extracellular] → H+_H [cytosol] + Cytidine_C9H13N3O5 [cytosol]
   Genes: peg.3224 or peg.3907 or peg.3946

1152. 1-(2-Carboxyphenylamino)-1-deoxy-D-ribulose-5-phosphate (igps), EC 4.1.1.48
   H+_H + 1-(2-Carboxyphenylamino)-1'-deoxy-D-ribulose 5'-phosphate → H2O_H2O + CO2_CO2 + Indoleglycerol phosphate  (cytosol)
   Genes: peg.2270

1153. (1S,2R)-1-C-(indol-3-yl)glycerol 3-phosphate (g3pl), EC 4.1.2.8
   Indoleglycerol phosphate ⇌ D-Glyceraldehyde 3-phosphate + Indole_C8H7N  (cytosol)
   Genes: peg.2267 and peg.2268

1154. L-Serine hydro-lyase (adding indoleglycerol-phosphate) (TRPS1), EC 4.2.1.20
   L-Serine_C3H7NO3 + Indoleglycerol phosphate ⇌ H2O_H2O + L-Tryptophan_C11H12N2O2 + D-Glyceraldehyde 3-phosphate  (cytosol)
   Genes: peg.2267 and peg.2268

1155. D-Glyceraldehyde-3-phosphate ketol-isomerase (TPI), EC 5.3.1.1
   D-Glyceraldehyde 3-phosphate ⇌ Glycerone phosphate  (cytosol)
   Genes: peg.3398 or peg.3974

1156. Glycerone phosphate phosphohydrolase (alkaline optimum) (ALKP_1), EC 3.1.3.1
   H2O_H2O + Glycerone phosphate → Orthophosphate_HO4P + H+_H + Glycerone_C3H6O3  (cytosol)
   Genes: peg.574 or peg.941

1157. Dihydroxyacetone transport via facilitated diffusion (dhatex)
   Glycerone_C3H6O3 [extracellular] ⇌ Glycerone_C3H6O3 [cytosol]
   Genes: BIOLOGIN or OPEN or PROBLEM

1158. Glycerol:NAD+ oxidoreductase (R_GLYCDx), EC 1.1.1.6
   NAD+_C21H26N7O14P2 + Glycerol_C3H8O3 ⇌ NADH_C21H27N7O14P2 + H+_H + Glycerone_C3H6O3  (cytosol)
   Genes: GROWMATCH

1159. (3R)-3-Hydroxydecanoyl-[acyl-carrier-protein]:NADP+ oxidoreductase (3oar100_1), EC 1.1.1.100
   NADP+_C21H26N7O17P3 + (3R)-3-Hydroxydecanoyl-[acyl-carrier protein] ⇌ NADPH_C21H27N7O17P3 + H+_H + 3-Oxodecanoyl-[acp]_C21H37N2O9PRS  (cytosol)
   Genes: peg.1593

1160. Xanthine ion-coupled transport (XANt6)
   H+_H [extracellular] + Xanthine_C5H4N4O2 [extracellular] ⇌ H+_H [cytosol] + Xanthine_C5H4N4O2 [cytosol]
   Genes: peg.2211 or (peg.3249 and peg.3250) or peg.637 or peg.3002 or peg.3799

1161. UMP transport in via proton symport (UMPt6)
   H+_H [extracellular] + UMP_C9H12N2O9P [extracellular] ⇌ H+_H [cytosol] + UMP_C9H12N2O9P [cytosol]
   Genes: BIOLOGIN or OPEN or PROBLEM

1162. MAN1P transport in/out via proton symport (MAN1Pt6)
   H+_H [extracellular] + D-Mannose 1-phosphate [extracellular] ⇌ H+_H [cytosol] + D-Mannose 1-phosphate [cytosol]
   Genes: BIOLOGIN or OPEN or PROBLEM

1163. Uridine 2'-phosphate transport in via proton symport (rxn11403)
   H+_H [extracellular] + Uridine 2'-phosphate [extracellular] ⇌ H+_H [cytosol] + Uridine 2'-phosphate [cytosol]
   Genes: BIOLOGIN or OPEN or PROBLEM

1164. sulfate transport in via proton symport (SO4t2)
   Sulfate_O4S [extracellular] + H+_H [extracellular] ⇌ Sulfate_O4S [cytosol] + H+_H [cytosol]
   Genes: peg.1560 or peg.158 or peg.3472

1165. NADPH:6,7-dihydropteridine oxidoreductase (rxn01314), EC 1.5.1.34
   NADPH_C21H27N7O17P3 + H+_H + Dihydrobiopterin_C9H13N5O3 ⇌ NADP+_C21H26N7O17P3 + Tetrahydrobiopterin_C9H15N5O3  (cytosol)
   Genes: peg.566 or peg.783 or peg.548 or peg.1959

1166. NADPH:protein-disulfide oxidoreductase (rxn06526), EC 1.8.1.8
   NADP+_C21H26N7O17P3 + Protein dithiol ⇌ NADPH_C21H27N7O17P3 + H+_H + Protein disulfide  (cytosol)
   Genes: MANUAL or OPEN or PROBLEM

1167. galactarate transport in via proton symport (galctt2rpp)
   H+_H [extracellular] + D-Galactarate_C6H8O8 [extracellular] ⇌ H+_H [cytosol] + D-Galactarate_C6H8O8 [cytosol]
   Genes: peg.249

1168. D-galactarate hydro-lyase (GALCTD_1), EC 4.2.1.42
   D-Galactarate_C6H8O8 → H2O_H2O + 5-Dehydro-4-deoxy-D-glucarate_C6H6O7  (cytosol)
   Genes: peg.252

1169. Vitamin ABC transport (rxn05187)
   H2O_H2O [cytosol] + ATP_C10H13N5O13P3 [cytosol] + Vitamin B12 [extracellular] → ADP_C10H13N5O10P2 [cytosol] + Orthophosphate_HO4P [cytosol] + H+_H [cytosol] + Vitamin B12 [cytosol]
   Genes: peg.3322 and peg.3323 and peg.3324

1170. O-Phospho-L-serine transport in via proton symport (R_PSER_Lt6)
   H+_H [extracellular] + phosphoserine_C3H7NO6P [extracellular] ⇌ H+_H [cytosol] + phosphoserine_C3H7NO6P [cytosol]
   Genes: BIOLOGIN or OPEN or PROBLEM

1171. 10-methyl-trans-dodec-2-enoyl-ACP:NAD+ oxidoreductase (A-specific) (rxn05436), EC 1.3.1.0
   NADH_C21H27N7O14P2 + H+_H + 10-methyl-trans-dodec-2-enoyl-ACP → NAD+_C21H26N7O14P2 + 10-methyl-dodecanoyl-ACP  (cytosol)
   Genes: peg.1173 or peg.2682

1172. rxn02527 (R_BTS_1), EC 1.1.1.-
   NADH_C21H27N7O14P2 + H+_H + Butanal_C4H8O ⇌ NAD+_C21H26N7O14P2 + 1-Butanol_C4H10O  (cytosol)
   Genes: peg.3139 and peg.3140

1173. 3-Hydroxy-2-methylpropanoate:NAD+ oxidoreductase (hibd), EC 1.1.1.31
   NAD+_C21H26N7O14P2 + 3-Hydroxy-2-methylpropanoate_C4H7O3 ⇌ NADH_C21H27N7O14P2 + H+_H + 2-Methyl-3-oxopropanoate_C4H5O3  (cytosol)
   Genes: peg.799

1174. galacturonate transport in via proton symport (galurt2rpp)
   H+_H [extracellular] + D-Galacturonate_C6H9O7 [extracellular] ⇌ H+_H [cytosol] + D-Galacturonate_C6H9O7 [cytosol]
   Genes: peg.1237

1175. D-Galacturonate ketol-isomerase (GUI2), EC 5.3.1.12
   D-Galacturonate_C6H9O7 ⇌ D-Tagaturonate_C6H9O7  (cytosol)
   Genes: peg.1231

1176. D-Altronate:NAD+ 3-oxidoreductase (tagurr), EC 1.1.1.58
   NAD+_C21H26N7O14P2 + D-Altronate_C6H11O7 ⇌ NADH_C21H27N7O14P2 + H+_H + D-Tagaturonate_C6H9O7  (cytosol)
   Genes: peg.1239

1177. NADH dehydrogenase (Menaquinone 7 & cpd00418 proton) (rxn05747), EC 1.6.5.3
   NADH_C21H27N7O14P2 + H+_H + Menaquinone 7 → NAD+_C21H26N7O14P2 + mql7  (cytosol)
   Genes: peg.1230 or peg.3216 or peg.3226

1178. menaquinol oxidase (7:1 protons) (rxn10045)
   0.5 Oxygen_O2 [cytosol] + 2 H+_H [cytosol] + mql7 [cytosol] → H2O_H2O [cytosol] + 2 H+_H [extracellular] + Menaquinone 7 [cytosol]
   Genes: (peg.3074 and peg.3075) or (peg.3880 and peg.3881)

1179. (S)-3-Hydroxyisobutyryl-CoA hydro-lyase (ECH(3hibutcoa)), EC 4.2.1.17
   H2O_H2O + 2-Methylprop-2-enoyl-CoA_C25H37N7O17P3S ⇌ (S)-3-Hydroxyisobutyryl-CoA_C25H39N7O18P3S  (cytosol)
   Genes: peg.1719 or peg.2857

1180. (S)-3-Hydroxybutanoyl-CoA hydro-lyase (ECOAH1x), EC 4.2.1.17
   (S)-3-Hydroxybutanoyl-CoA_C25H39N7O18P3S ⇌ H2O_H2O + Crotonoyl-CoA_C25H37N7O17P3S  (cytosol)
   Genes: peg.1719 or peg.2857

1181. (R)-2-phospho-3-sulfolactate phosphohydrolase (rxn04036), EC 3.1.3.71
   H2O_H2O + (2R)-Phosphosulfolactate → Orthophosphate_HO4P + H+_H + (2R)-3-Sulfolactate  (cytosol)
   Genes: peg.1094

1182. L-lactate reversible transport via proton symport (L__LACt2rpp)
   H+_H [extracellular] + (S)-Lactate_C3H5O3 [extracellular] ⇌ H+_H [cytosol] + (S)-Lactate_C3H5O3 [cytosol]
   Genes: peg.307 or peg.3425

1183. Uridine:orthophosphate ribosyltransferase (PYNP2r), EC 2.4.2.3
   Orthophosphate_HO4P + H+_H + Uridine_C9H12N2O6 ⇌ Uracil_C4H4N2O2 + alpha-D-Ribose 1-phosphate  (cytosol)
   Genes: peg.3945

1184. N-Ribosylnicotinamide:orthophosphate ribosyltransferase (RIOR), EC 2.4.2.1
   Orthophosphate_HO4P + N-Ribosylnicotinamide_C11H15N2O5 ⇌ Nicotinamide_C6H6N2O + alpha-D-Ribose 1-phosphate  (cytosol)
   Genes: peg.2354 or peg.1967

1185. Nicotinamide amidohydrolase (NNAMrm), EC 3.5.1.19
   H2O_H2O + Nicotinamide_C6H6N2O → NH3_H4N + Nicotinate_C6H4NO2  (cytosol)
   Genes: peg.3179 or peg.17

1186. Undecaprenyl-diphospho-N-acetylmuramoyl-(N-acetylglucosamine)- (R_GLNSP2), EC 6.3.1.2
   ATP_C10H13N5O13P3 + NH3_H4N + Undecaprenyl-diphospho-N-acetylmuramoyl-(N-acetylglucosamine)-L- alanyl-gamma-D-glutamyl-L-lysyl-D-alanyl-D-alanine → ADP_C10H13N5O10P2 + Orthophosphate_HO4P + H+_H + Undecaprenyl-diphospho-N-acetylmuramoyl-(N-acetylglucosamine)-L- alanyl-D-isoglutaminyl-L-lysyl-D-alanyl-D-alanine  (cytosol)
   Genes: peg.1750

1187. rxn07434, EC 1.2.4.4
   Thiamin diphosphate + H+_H + (S)-3-Methyl-2-oxopentanoic acid → CO2_CO2 + 2-Methyl-1-hydroxybutyl-ThPP_C17H27N4O8P2S  (cytosol)
   Genes: peg.2408 and peg.2409

1188. O-Succinyl-L-homoserine succinate-lyase (adding cysteine) (rxn01816), EC 2.5.1.48
   Succinate_C4H4O4 + H+_H + Cystathionine ⇌ L-Cysteine_C3H7NO2S + O-Succinyl-L-homoserine_C8H12NO6  (cytosol)
   Genes: peg.1188

1189. L-Cysteine L-homocysteine-lyase (deaminating) (cystbl), EC 4.4.1.1
   H2O_H2O + L-Cysteine_C3H7NO2S → NH3_H4N + Pyruvate_C3H3O3 + Hydrogen sulfide  (cytosol)
   Genes: peg.1189

1190. O3-Acetyl-L-serine acetate-lyase (adding hydrogen sulfide) (CYSS_2), EC 2.5.1.47
   Hydrogen sulfide + O-Acetyl-L-serine_C5H9NO4 → Acetate_C2H3O2 + H+_H + L-Cysteine_C3H7NO2S  (cytosol)
   Genes: peg.3000 or peg.73

1191. Heme C synthase (rxn10001)
   Heme_C34H30FeN4O4 + 2 L-Cysteine_C3H7NO2S ⇌ Heme C  (cytosol)
   Genes: MANUAL or OPEN or PROBLEM

1192. cpd00155 phosphorylase (rxn05740), EC 2.4.1.1
   Orthophosphate_HO4P + H+_H + Glycogen_C30H52O26 ⇌ D-Glucose 1-phosphate + glycogen(n-1)  (cytosol)
   Genes: peg.3097

1193. Glucose-1-phosphate transport via phosphate antiport (g1pt6_2)
   2 Orthophosphate_HO4P [cytosol] + D-Glucose 1-phosphate [extracellular] ⇌ 2 Orthophosphate_HO4P [extracellular] + D-Glucose 1-phosphate [cytosol]
   Genes: BIOLOGIN or OPEN or PROBLEM

1194. PIt8 (PIt7ir)
   Orthophosphate_HO4P [extracellular] + 3 Sodium_Na [extracellular] ⇌ Orthophosphate_HO4P [cytosol] + 3 Sodium_Na [cytosol]
   Genes: peg.2545

1195. Sodium-alaninie symporter (R_ALANA1tx)
   L-Alanine_C3H7NO2 [extracellular] + Sodium_Na [extracellular] ⇌ L-Alanine_C3H7NO2 [cytosol] + Sodium_Na [cytosol]
   Genes: peg.2784

1196. N-Acetylmuramoyl-Ala amidohydrolase (rxn02875), EC 3.5.1.28
   H2O_H2O + N-Acetylmuramoyl-Ala ⇌ L-Alanine_C3H7NO2 + N-Acetyl-D-muramoate_C11H18NO8  (cytosol)
   Genes: peg.2423 or peg.2573 or peg.2761 or peg.3568 or peg.153 or peg.3115 or peg.2147

1197. UDP-N-acetylmuramate:L-alanine ligase (ADP-forming) (R_UAMAS), EC 6.3.2.8
   ATP_C10H13N5O13P3 + L-Alanine_C3H7NO2 + UDP-N-acetylmuramate_C20H28N3O19P2 → ADP_C10H13N5O10P2 + Orthophosphate_HO4P + H+_H + UDP-N-acetylmuramoyl-L-alanine_C23H33N4O20P2  (cytosol)
   Genes: peg.2982

1198. Thiamin hydrolase (R_AMPAH), EC 3.5.99.2
   H2O_H2O + Thiamin_C12H17N4OS ⇌ H+_H + 4-Amino-5-hydroxymethyl-2-methylpyrimidine_C6H9N3O + 5-(2-Hydroxyethyl)-4-methylthiazole_C6H9NOS  (cytosol)
   Genes: peg.1166

1199. 3-Isopropylmalate:NAD+ oxidoreductase (R_IPMD), EC 1.1.1.85
   NAD+_C21H26N7O14P2 + (2R,3S)-3-Isopropylmalate_C7H10O5 ⇌ NADH_C21H27N7O14P2 + H+_H + (2S)-2-Isopropyl-3-oxosuccinate_C7H8O5  (cytosol)
   Genes: peg.2830

1200. 2-Oxo-4-methyl-3-carboxypentanoate decarboxylation (I3OXD_m)
   H+_H + (2S)-2-Isopropyl-3-oxosuccinate_C7H8O5 → CO2_CO2 + 4-Methyl-2-oxopentanoate_C6H9O3  (cytosol)
   Genes: none (spontaneous)

1201. glycerol-3-phosphate transport in via proton symport (GLY3Pt2)
   H+_H [extracellular] + sn-Glycerol 3-phosphate [extracellular] ⇌ H+_H [cytosol] + sn-Glycerol 3-phosphate [cytosol]
   Genes: peg.215

1202. sn-Glycero-3-phosphoethanolamine glycerophosphohydrolase (gpdda2_1), EC 3.1.4.2
   H2O_H2O + sn-glycero-3-Phosphoethanolamine_C5H14NO6P ⇌ sn-Glycerol 3-phosphate + Ethanolamine_C2H8NO  (cytosol)
   Genes: peg.962 or peg.214 or peg.2422

1203. Ethanolamine ammonia-lyase (R_ETHAAL), EC 4.3.1.7
   Ethanolamine_C2H8NO → NH3_H4N + Acetaldehyde_C2H4O  (cytosol)
   Genes: GROWMATCH

1204. (S)-Lactate acetaldehyde-lyase (rxn00542), EC 4.1.2.36
   (S)-Lactate_C3H5O3 ⇌ Formate_CHO2 + Acetaldehyde_C2H4O  (cytosol)
   Genes: GROWMATCH

1205. N-Formyl-L-methionine amidohydrolase (R_FMETDF), EC 3.5.1.31
   H2O_H2O + N-Formyl-L-methionine_C6H10NO3S ⇌ Formate_CHO2 + L-Methionine_C5H11NO2S  (cytosol)
   Genes: peg.1574 or peg.1458

1206. Formate:NAD+ oxidoreductase (fdh), EC 1.2.1.2
   NAD+_C21H26N7O14P2 + Formate_CHO2 → NADH_C21H27N7O14P2 + CO2_CO2  (cytosol)
   Genes: peg.3678

1207. aldehyde dehydrogenase (aminoacetaldehyde, NAD) (ALDD31)
   H2O_H2O + NAD+_C21H26N7O14P2 + Aminoacetaldehyde_C2H6NO ⇌ NADH_C21H27N7O14P2 + Glycine_C2H5NO2 + 2 H+_H  (cytosol)
   Genes: peg.1936 or peg.3888 or peg.3991 or peg.735 or peg.3801

1208. Glycodeoxycholate amidohydrolase (rxn03094), EC 3.5.1.24
   H2O_H2O + Glycodeoxycholate ⇌ Glycine_C2H5NO2 + 3alpha,12alpha-Dihydroxy-5beta-cholanate_C24H39O4  (cytosol)
   Genes: peg.3959

1209. glycine reversible transport via sodium symport (GLYNA1tm)
   Glycine_C2H5NO2 [extracellular] + Sodium_Na [extracellular] ⇌ Glycine_C2H5NO2 [cytosol] + Sodium_Na [cytosol]
   Genes: peg.775

1210. glycine transport in/out via proton symport (R_GLYt2m)
   Glycine_C2H5NO2 [extracellular] + H+_H [extracellular] ⇌ Glycine_C2H5NO2 [cytosol] + H+_H [cytosol]
   Genes: peg.562 or peg.2712

1211. 5-Phospho-D-ribosylamine:glycine ligase (ADP-forming) (pprglh), EC 6.3.4.13
   ATP_C10H13N5O13P3 + Glycine_C2H5NO2 + 5-Phosphoribosylamine_C5H12NO7P → ADP_C10H13N5O10P2 + Orthophosphate_HO4P + H+_H + 5'-Phosphoribosylglycinamide_C7H15N2O8P  (cytosol)
   Genes: peg.654

1212. inositol transport in via proton symport (INSTt2r)
   H+_H [extracellular] + myo-Inositol_C6H12O6 [extracellular] ⇌ H+_H [cytosol] + myo-Inositol_C6H12O6 [cytosol]
   Genes: peg.3976 or peg.623 or peg.3986

1213. 2-Phosphoglycolate transport in/out via proton symport (2pglyct6)
   H+_H [extracellular] + 2-Phosphoglycolate_C2H3O6P [extracellular] ⇌ H+_H [cytosol] + 2-Phosphoglycolate_C2H3O6P [cytosol]
   Genes: BIOLOGIN or OPEN or PROBLEM

1214. 2-Phosphoglycolate phosphohydrolase (pglycpx), EC 3.1.3.18
   H2O_H2O + 2-Phosphoglycolate_C2H3O6P → Orthophosphate_HO4P + H+_H + Glycolate_C2H3O3  (cytosol)
   Genes: GROWMATCH

1215. (S)-2-Hydroxy-acid:oxygen 2-oxidoreductase (GLYCTO1), EC 1.1.3.15
   Oxygen_O2 + Glycolate_C2H3O3 → H2O2_H2O2 + Glyoxylate_C2HO3  (cytosol)
   Genes: peg.2871 and peg.2872

1216. Urate:oxygen oxidoreductase (URAOX), EC 1.7.3.3
   H2O_H2O + Oxygen_O2 + Urate_C5H4N4O3 ⇌ H2O2_H2O2 + 5-Hydroxyisourate_C5H4N4O4  (cytosol)
   Genes: peg.3251

1217. rxn04133 (R_RE3352C)
   H2O_H2O + 5-Hydroxyisourate_C5H4N4O4 → CO2_CO2 + (S)(+)-Allantoin_C4H6N4O3  (cytosol)
   Genes: none (spontaneous)

1218. allantoin transport in via proton symport (R_ALLTNt2rpp)
   H+_H [extracellular] + (S)(+)-Allantoin_C4H6N4O3 [extracellular] ⇌ H+_H [cytosol] + (S)(+)-Allantoin_C4H6N4O3 [cytosol]
   Genes: peg.3654

1219. meso-Tartrate transport in via proton symport (rxn11398)
   2 H+_H [extracellular] + meso-Tartaric acid [extracellular] ⇌ 2 H+_H [cytosol] + meso-Tartaric acid [cytosol]
   Genes: BIOLOGIN or OPEN or PROBLEM

1220. 5,6,7,8-tetrahydropteridine:NADPH+ oxidoreductase (DHPTDNR), EC 1.5.1.34
   NADP+_C21H26N7O17P3 + Tetrahydropteridine_C6H8N4 ⇌ NADPH_C21H27N7O17P3 + H+_H + Dihydropteridine_C6H6N4  (cytosol)
   Genes: peg.783 or peg.566 or peg.548 or peg.1959

1221. Maltose:orthophosphate 1-beta-D-glucosyltransferase (MPL), EC 2.4.1.8
   Orthophosphate_HO4P + H+_H + Maltose_C12H22O11 ⇌ D-Glucose_C6H12O6 + beta-D-Glucose 1-phosphate  (cytosol)
   Genes: peg.3463

1222. beta-glucosidase (bg_mbdg), EC 3.2.1.21
   H2O_H2O + beta-Methylglucoside_C7H14O6 ⇌ D-Glucose_C6H12O6 + Methanol_CH4O  (cytosol)
   Genes: peg.3931 or peg.342

1223. alpha-D-Glucoside glucohydrolase (SK_mal__L_c), EC 3.2.1.20
   H2O_H2O + Maltose_C12H22O11 ⇌ 2 D-Glucose_C6H12O6  (cytosol)
   Genes: peg.3132

1224. D-glucose transport in via proton symport (GLCt2pp)
   D-Glucose_C6H12O6 [extracellular] + H+_H [extracellular] ⇌ D-Glucose_C6H12O6 [cytosol] + H+_H [cytosol]
   Genes: peg.1052 or peg.393

1225. Maltodextrin glucosidase (maltotriose) (mltg1e)
   H2O_H2O + Maltotriose_C18H32O16 ⇌ D-Glucose_C6H12O6 + Maltose_C12H22O11  (cytosol)
   Genes: peg.3462 or peg.285

1226. rxn04457
   H+_H + 5-Hydroxy-2-oxo-4-ureido-2,5-dihydro-1H-imidazole-5-carboxylate_C5H5N4O5 → CO2_CO2 + (R)-Allantoin  (cytosol)
   Genes: none (spontaneous)

1227. 2-phenylacetamide amidohydrolase (hmr_7756), EC 3.5.1.4
   H2O_H2O + H+_H + 2-Phenylacetamide_C8H9NO ⇌ NH3_H4N + Phenyl acetate  (cytosol)
   Genes: peg.1359

1228. Undecaprenyl-diphospho-N-acetylmuramoyl-(N-acetylglucosamine)- (glnsp1), EC 6.3.1.2
   ATP_C10H13N5O13P3 + NH3_H4N + Undecaprenyl-diphospho-N-acetylmuramoyl-(N-acetylglucosamine)-L- alanyl-D-glutamyl-L-lysyl-D-alanyl-D-alanine → ADP_C10H13N5O10P2 + Orthophosphate_HO4P + H+_H + Undecaprenyl-diphospho-N-acetylmuramoyl-(N-acetylglucosamine)-L- alanyl-D-glutaminyl-L-lysyl-D-alanyl-D-alanine  (cytosol)
   Genes: peg.1750

1229. L-tryptophan transport in via proton symport (trpt2r)
   L-Tryptophan_C11H12N2O2 [extracellular] + H+_H [extracellular] ⇌ L-Tryptophan_C11H12N2O2 [cytosol] + H+_H [cytosol]
   Genes: peg.1001

1230. Guanine aminohydrolase (R_GUAD), EC 3.5.4.3
   H2O_H2O + H+_H + Guanine_C5H5N5O → NH3_H4N + Xanthine_C5H4N4O2  (cytosol)
   Genes: peg.1319

1231. Ureidoglycine aminohydrolase (rxn03842), EC 3.5.3.9
   H2O_H2O + Ureidoglycine_C3H7N3O3 ⇌ NH3_H4N + (-)-Ureidoglycolate_C3H5N2O4  (cytosol)
   Genes: peg.3259

1232. Chorismate pyruvate-lyase (amino-accepting) (R_ANS2), EC 4.1.3.27
   NH3_H4N + Chorismate_C10H8O6 → H2O_H2O + Pyruvate_C3H3O3 + H+_H + Anthranilate_C7H6NO2  (cytosol)
   Genes: peg.2272 and peg.75

1233. N-(5-Phospho-D-ribosyl)anthranilate:pyrophosphate (R_ANPRT), EC 2.4.2.18
   Anthranilate_C7H6NO2 + 5-Phospho-alpha-D-ribose 1-diphosphate → Pyrophosphate_H2O7P2 + N-(5-Phospho-D-ribosyl)anthranilate_C12H14NO9P  (cytosol)
   Genes: peg.2271

1234. isoheptadecanoyl-phosphatidate cytidylyltransferase (rxn10220), EC 2.7.7.41
   CTP_C9H13N3O14P3 + 1,2-diisoheptadecanoyl-sn-glycerol 3-phosphate ⇌ Pyrophosphate_H2O7P2 + CDP-1,2-diisoheptadecanoylglycerol  (cytosol)
   Genes: peg.1657

1235. isoheptadecanoyl-CDPdiacylglycerol-serine O-phosphatidyltransferase (rxn10226), EC 2.7.8.8
   L-Serine_C3H7NO3 + CDP-1,2-diisoheptadecanoylglycerol → CMP_C9H13N3O8P + H+_H + Diisoheptadecanoylphosphatidylserine  (cytosol)
   Genes: peg.228

1236. hydrogen-sulfide:NADP+ oxidoreductase (R_SULR), EC 1.8.1.2
   3 NADPH_C21H27N7O17P3 + 4 H+_H + Sulfite_HO3S → 3 H2O_H2O + 3 NADP+_C21H26N7O17P3 + Hydrogen sulfide  (cytosol)
   Genes: peg.3349 and peg.3350

1237. h2s transport (diffusion) (R_r0940)
   Hydrogen sulfide [extracellular] ⇌ Hydrogen sulfide [cytosol]
   Genes: GROWMATCH

1238. methanesulfonate transport via ABC system (R_MSO3abc)
   H2O_H2O [cytosol] + ATP_C10H13N5O13P3 [cytosol] + Methanesulfonic acid [extracellular] → ADP_C10H13N5O10P2 [cytosol] + Orthophosphate_HO4P [cytosol] + H+_H [cytosol] + Methanesulfonic acid [cytosol]
   Genes: peg.882 and peg.883 and peg.884

1239. nitrate transport in via proton symport (no3t2pp)
   H+_H [extracellular] + Nitrate_NO3 [extracellular] ⇌ H+_H [cytosol] + Nitrate_NO3 [cytosol]
   Genes: peg.334 or peg.3739